gluconeogenesis I in Citrobacter youngae
Subsystem of Citrobacter_youngae_Metacyc (JunGeng/Microbiota-D3), a genome-scale metabolic model of Citrobacter youngae. It holds 12 reactions and 19 genes.

1. fructose-1,6-bisphosphatase;fructose 1,6-bisphosphatase;fructose-1,6-biphosphate phosphatase (F16BDEPHOS-RXN), EC 3.1.3.11
   beta-D-fructose 1,6-bisphosphate + H2O → beta-D-fructofuranose 6-phosphate + phosphate  (system)
   Genes: fbp [WP_048212854.1] or QRZ63_RS06955 [WP_061067554.1] or WP_124021485.1 or WP_124021989.1

2. phosphohexose isomerase;phosphoglucose isomerase;glucose-6-phosphate isomerase;Glucose-6-phosphate isomerase;glucose 6-phosphate isomerase (PGLUCISOM-RXN), EC 5.3.1.9
   D-glucose-6-phosphate ⇌ beta-D-fructofuranose 6-phosphate  (system)
   Genes: pgi [WP_061067011.1]

3. fructose-bisphosphate aldolase;fructose-1,6-bisphosphate aldolase;D-fructose-1,6-bisphosphate D-glyceraldehyde-3-phosphate-lyase (glycerone-phosphate-forming);fructose bisphosphate aldolase;D-fructose 1,6-bisphosphate aldolase (F16ALDOLASE-RXN), EC 4.1.2.13
   beta-D-fructose 1,6-bisphosphate ⇌ glycerone phosphate + D-glyceraldehyde 3-phosphate  (system)
   Genes: fbaA [WP_003027029.1] or fbaB [WP_005129139.1]

4. triose phosphate isomerase;D-glyceraldehyde-3-phosphate aldose-ketose-isomerase;triosephosphate isomerase;triose-phosphate isomerase (TRIOSEPISOMERIZATION-RXN), EC 5.3.1.1
   D-glyceraldehyde 3-phosphate ⇌ glycerone phosphate  (system)
   Genes: tpiA [WP_003028783.1]

5. glyceraldehyde-3-phosphate dehydrogenase;NAD-dependent glyceraldehyde-3-phosphate dehydrogenase;NAD+-dependent glyceraldehyde-3-phosphate dehydrogenase;glyceraldehyde 3-phosphate dehydrogenase (GAPOXNPHOSPHN-RXN), EC 1.2.1.12
   D-glyceraldehyde 3-phosphate + NAD+ + phosphate ⇌ 3-phospho-D-glyceroyl-phosphate + NADH + H+  (system)
   Genes: gapA [WP_003030697.1] or gap [WP_086523686.1]

6. phosphoglycerate kinase;3-phosphoglycerate kinase (PHOSGLYPHOS-RXN), EC 2.7.2.3
   ATP + 3-phospho-D-glycerate ⇌ ADP + 3-phospho-D-glyceroyl-phosphate  (system)
   Genes: pgk [WP_003027032.1]

7. 2,3-bisphosphoglycerate-independent phosphoglycerate mutase;2,3-bisphosphoglycerate-dependent phosphoglycerate mutase;cofactor-independent phosphoglycerate mutase (3PGAREARR-RXN), EC 5.4.2.12
   2-phospho-D-glycerate ⇌ 3-phospho-D-glycerate  (system)
   Genes: gpmB [WP_005123948.1] or WP_061068778.1

8. enolase;phosphoglycerate enolase;phosphopyruvate hydratase (2PGADEHYDRAT-RXN), EC 4.2.1.11
   2-phospho-D-glycerate ⇌ phosphoenolpyruvate + H2O  (system)
   Genes: eno [WP_003034129.1]

9. phosphoenolpyruvate synthetase;pyruvate, water dikinase (PEPSYNTH-RXN), EC 2.7.9.2
   ATP + pyruvate + H2O ⇌ AMP + phosphoenolpyruvate + 2 H+ + phosphate  (system)
   Genes: WP_061067794.1

10. malic enzyme (NAD);malate dehydrogenase;malate dehydrogenase, NAD-requiring;NAD+-dependent malate dehydrogenase (1.1.1.39-RXN), EC 1.1.1.38
   (S)-malate + NAD+ → CO2 + NADH + pyruvate  (system)
   Genes: maeA [WP_048211651.1] or WP_061068463.1

11. malate dehydrogenase (oxaloacetate-decarboxylating) (NADP+) (MALIC-NADP-RXN), EC 1.1.1.40
   (S)-malate + NADP+ → CO2 + NADPH + pyruvate  (system)
   Genes: maeB [WP_048210958.1]

12. malate dehydrogenase;malate dehydrogenase (NAD-linked);malate dehydrogenase (NAD) (MALATE-DEH-RXN), EC 1.1.1.37
   (S)-malate + NAD+ ⇌ NADH + oxaloacetate + H+  (system)
   Genes: mdh [WP_040234161.1]